One subsystem of Leptolyngbya_sp.O-77 (paromita98/RECONSTRUCTION-OF-GENOME-SCALE-METABOLIC-MODEL), a genome-scale metabolic model of an organism or community that the file does not name: 8 reactions and 2 genes.

1. ATP:D-glucose 6-phosphotransferase, EC 2.7.1.1, 2.7.1.2
   D-Glucose + ATP → H+ + ADP + D-glucose-6-phosphate  (cytosol)
   Genes: NZ_AP017367_1_584197_585234

2. alpha-D-Glucose 1-phosphate 1,6-phosphomutase, EC 5.4.2.2, 2.7.5.1
   Glucose-1-phosphate ⇌ D-glucose-6-phosphate  (cytosol)
   Genes: NZ_AP017367_1_5402901_5401276

3. D-Ribose 1,5-phosphomutase, EC 5.4.2.2, 2.7.5.1
   Ribose 1-phosphate ⇌ ribose-5-phosphate  (cytosol)
   Genes: NZ_AP017367_1_5402901_5401276

4. ATP:beta-D-glucose 6-phosphotransferase, EC 2.7.1.1, 2.7.1.2
   beta-D-Glucose + ATP → H+ + ADP + beta-D-Glucose 6-phosphate  (cytosol)
   Genes: NZ_AP017367_1_584197_585234

5. alpha-D-glucose 1,6-phosphomutase, EC 5.4.2.2, 2.7.5.1
   Glucose-1-phosphate ⇌ beta-D-Glucose 6-phosphate  (cytosol)
   Genes: NZ_AP017367_1_5402901_5401276

6. alpha-D-Hexose 1-phosphate 1,6-phosphomutase, EC 5.4.2.2, 2.7.5.1
   alpha-D-Hexose 1-phosphate ⇌ alpha-D-Hexose 6-phosphate  (cytosol)
   Genes: NZ_AP017367_1_5402901_5401276

7. D-Ribose 1,5-phosphomutase, EC 5.4.2.2, 2.7.5.1
   Ribose 1-phosphate ⇌ alpha-D-Ribose 5-phosphate  (cytosol)
   Genes: NZ_AP017367_1_5402901_5401276

8. ATP:alpha-D-glucose 6-phosphotransferase, EC 2.7.1.1, 2.7.1.2
   ATP + ALPHA-D-GLUCOSE → H+ + ADP + 6-O-phosphonato-alpha-D-glucopyranose  (cytosol)
   Genes: NZ_AP017367_1_584197_585234

Genes: NZ_AP017367_1_584197_585234, NZ_AP017367_1_5402901_5401276

Subsystem: glucose and glucose-1-phosphate degradation